Glycolysis / Gluconeogenesis in Limosilactobacillus antri DSM 16041
Subsystem of Lactobacillus antri DSM 16041 (Tjmoutinho/Lactobacillus), a genome-scale metabolic model of Limosilactobacillus antri DSM 16041. It holds 19 reactions and 38 genes.
The model file names no subsystems; reactions are grouped by the subsystem or pathway that their identifiers have in BiGG, VMH, KEGG or MetaCyc, so a group may be only a fragment of its pathway.

1. ITP:oxaloacetate carboxy-lyase (adding ITP; phosphoenolpyruvate-forming), EC 4.1.1.32
   Oxaloacetate + ITP <-> CO2 + Phosphoenolpyruvate + IDP  (cytosol)
   Genes: 525309_._8_._peg_._1469

2. ATP:pyruvate 2-O-phosphotransferase, EC 2.7.1.40
   ATP + Pyruvate <-> ADP + Phosphoenolpyruvate + H+  (cytosol)
   Genes: 525309_._8_._peg_._567

3. 2-phospho-D-glycerate hydro-lyase (phosphoenolpyruvate-forming), EC 4.2.1.11
   2-Phospho-D-glycerate <-> H2O + Phosphoenolpyruvate  (cytosol)
   Genes: 525309_._8_._peg_._904 or 525309_._8_._peg_._944

4. D-Glyceraldehyde-3-phosphate:NAD+ oxidoreductase(phosphorylating), EC 1.2.1.12, 1.2.1.59
   NAD + Phosphate + Glyceraldehyde3-phosphate <-> NADH + H+ + 1,3-Bisphospho-D-glycerate  (cytosol)
   Genes: 525309_._8_._peg_._901

5. ATP:3-phospho-D-glycerate 1-phosphotransferase, EC 2.7.2.3
   ATP + 3-Phosphoglycerate <-> ADP + 1,3-Bisphospho-D-glycerate  (cytosol)
   Genes: 525309_._8_._peg_._902

6. 3-phospho-D-glycerate 1,2-phosphomutase, EC 5.4.2.1, 5.4.2.4
   H+ + 1,3-Bisphospho-D-glycerate <-> DPG  (cytosol)
   Genes: 525309_._8_._peg_._165

7. GTP:oxaloacetate carboxy-lyase (adding GTP;phosphoenolpyruvate-forming), EC 4.1.1.32
   Oxaloacetate + GTP -> CO2 + GDP + Phosphoenolpyruvate  (cytosol)
   Genes: 525309_._8_._peg_._1469

8. (S)-Lactate:NAD+ oxidoreductase, EC 1.1.1.27
   NAD + L-Lactate <-> NADH + Pyruvate + H+  (cytosol)
   Genes: (525309_._8_._peg_._1120 or 525309_._8_._peg_._1905 or 525309_._8_._peg_._2042 or 525309_._8_._peg_._216 or 525309_._8_._peg_._374 or 525309_._8_._peg_._712) or (525309_._8_._peg_._1120 or 525309_._8_._peg_._1905 or 525309_._8_._peg_._2042 or 525309_._8_._peg_._216 or 525309_._8_._peg_._374 or 525309_._8_._peg_._712)

9. pyruvate:thiamin diphosphate acetaldehydetransferase (decarboxylating), EC 1.2.4.1, 2.2.1.6, 4.1.1.1
   Pyruvate + TPP + H+ -> CO2 + 2-Hydroxyethyl-ThPP  (cytosol)
   Genes: 525309_._8_._peg_._1024 or 525309_._8_._peg_._2047 or (525309_._8_._peg_._1178 and 525309_._8_._peg_._1179)

10. 2-(alpha-Hydroxyethyl)thiamine diphosphate:lipoamide, EC 1.2.4.1
   Lipoamide + 2-Hydroxyethyl-ThPP <-> TPP + S-Acetyldihydrolipoamide  (cytosol)
   Genes: 525309_._8_._peg_._1178 and 525309_._8_._peg_._1179

11. acetyl-CoA:enzyme N6-(dihydrolipoyl)lysine S-acetyltransferase, EC 2.3.1.12
   Acetyl-CoA + Dihydrolipoamide <-> CoA + S-Acetyldihydrolipoamide  (cytosol)
   Genes: 525309_._8_._peg_._1180

12. D-glyceraldehyde-3-phosphate aldose-ketose-isomerase, EC 5.3.1.1
   Glyceraldehyde3-phosphate <-> Glycerone-phosphate  (cytosol)
   Genes: 525309_._8_._peg_._177 or 525309_._8_._peg_._1959 or 525309_._8_._peg_._903

13. 2-Phospho-D-glycerate 2,3-phosphomutase, EC 5.4.2.1, 5.4.2.11, 5.4.2.12
   2-Phospho-D-glycerate <-> 3-Phosphoglycerate  (cytosol)
   Genes: 525309_._8_._peg_._1818 or 525309_._8_._peg_._87

14. Ethanol:NAD+ oxidoreductase, EC 1.1.1.1, 1.1.1.71
   NAD + Ethanol <-> NADH + H+ + Acetaldehyde  (cytosol)
   Genes: (525309_._8_._peg_._1047 or 525309_._8_._peg_._120 or 525309_._8_._peg_._1461 or 525309_._8_._peg_._1911 or 525309_._8_._peg_._1945 or 525309_._8_._peg_._348) or (525309_._8_._peg_._1047 or 525309_._8_._peg_._120 or 525309_._8_._peg_._1461 or 525309_._8_._peg_._1911 or 525309_._8_._peg_._1945 or 525309_._8_._peg_._348)

15. alpha-D-Glucose 1-phosphate 1,6-phosphomutase, EC 5.4.2.2, 5.4.2.5
   Glucose-1-phosphate <-> D-glucose-6-phosphate  (cytosol)
   Genes: 525309_._8_._peg_._1990

16. alpha-D-Glucose 6-phosphate ketol-isomerase, EC 5.1.3.15, 5.3.1.9
   D-glucose-6-phosphate <-> beta-D-Glucose 6-phosphate  (cytosol)
   Genes: 525309_._8_._peg_._1709 or 525309_._8_._peg_._1807 or 525309_._8_._peg_._183 or 525309_._8_._peg_._2058 or 525309_._8_._peg_._2132

17. beta-D-Glucose 6-phosphate ketol-isomerase, EC 5.3.1.9
   beta-D-Glucose 6-phosphate <-> D-fructose-6-phosphate  (cytosol)
   Genes: 525309_._8_._peg_._1709 or 525309_._8_._peg_._1807 or 525309_._8_._peg_._183 or 525309_._8_._peg_._2058 or 525309_._8_._peg_._2132

18. ATP:beta-D-glucose 6-phosphotransferase, EC 2.7.1.1, 2.7.1.2
   ATP + beta-D-Glucose <-> ADP + H+ + beta-D-Glucose 6-phosphate  (cytosol)
   Genes: 525309_._8_._peg_._633

19. D-glucose 1-epimerase, EC 5.1.3.3
   D-Glucose <-> beta-D-Glucose  (cytosol)
   Genes: 525309_._8_._peg_._1916 or 525309_._8_._peg_._446